One subsystem of Nostoc-punctiforme (paromita98/RECONSTRUCTION-OF-GENOME-SCALE-METABOLIC-MODEL), a genome-scale metabolic model of Nostoc punctiforme: 7 reactions and 3 genes.

1. Ethanol:NADP+ oxidoreductase, EC 1.1.1.2
   NADP + Ethanol <-> H+ + NADPH + Acetaldehyde  (cytosol)
   Genes: NC_010628_1_686437_685427

2. Glycerol:NADP+ oxidoreductase, EC 1.1.1.2
   NADP + Glycerol <-> H+ + NADPH + D-Glyceraldehyde  (cytosol)
   Genes: NC_010628_1_2990710_2989949 or NC_010628_1_686437_685427

3. indole-3-ethanol:NADP+ oxidoreductase, EC 1.1.1.2
   NADP + Tryptophol <-> H+ + NADPH + Indoleacetaldehyde  (cytosol)
   Genes: NC_010628_1_686437_685427

4. Linoleate:oxygen 13-oxidoreductase, EC 1.13.11.12
   O2 + Linoleate -> 13(S)-HPODE  (cytosol)
   Genes: NC_010628_1_8104099_8105916

5. 6-Hydroxyhexanoate:NADP+ oxidoreductase, EC 1.1.1.2
   NADP + 6-Hydroxyhexanoate <-> H+ + NADPH + 6-Oxohexanoate  (cytosol)
   Genes: NC_010628_1_686437_685427

6. rxn07654, EC 1.13.11.12
   O2 + Linolenate -> 9(S)-HPOT  (cytosol)
   Genes: NC_010628_1_8104099_8105916

7. rxn07659, EC 1.13.11.12
   O2 + Linolenate -> 13(S)-HPOT  (cytosol)
   Genes: NC_010628_1_8104099_8105916

Genes: NC_010628_1_686437_685427, NC_010628_1_2990710_2989949, NC_010628_1_8104099_8105916

Subsystem: traumatin and (Z)-3-hexen-1-yl acetate biosynthesis